NAD metabolism in Mycobacterium abscessus M156
Subsystem of AGORA2 Mycobacterium abscessus M156, a genome-scale metabolic model of Mycobacterium abscessus M156, version 2.01. It holds 16 reactions and 17 genes.
Reactions are grouped by the subsystem they have in other AGORA2 strains.

1. L-aspartate oxidase, EC 1.4.3.16
   L-aspartate + Water + O2 → Hydrogen peroxide + Ammonium + Oxaloacetate  (cytoplasm)
   Genes: Y1S_RS0109935

2. L-aspartate oxidase, EC 1.4.3.16
   L-aspartate + Fumarate → proton + Iminoaspartate + Succinate  (cytoplasm)

3. quinolinate synthase, EC 4.1.99.-
   Dihydroxyacetone phosphate + Iminoaspartate → 2 Water + hydrogenphosphate + quinolinate(2-)  (cytoplasm)
   Genes: 1185414.3.1996.peg

4. Nicotinate-Nucleotide Diphosphorylase (Carboxylating), EC 2.4.2.19
   2 proton + 5-Phospho-alpha-D-ribose 1-diphosphate + quinolinate(2-) → Carbon dioxide + Nicotinate D-ribonucleotide + Diphosphate  (cytoplasm)
   Genes: 1185414.3.1998.peg

5. Nicotinate-Nucleotide Adenylyltransferase, EC 2.7.7.1, 2.7.7.18
   ATP + proton + Nicotinate D-ribonucleotide → Deamino-NAD+ + Diphosphate  (cytoplasm)
   Genes: 1185414.3.1480_4.peg

6. NAD synthase (nh3), EC 6.3.1.5, 6.3.5.1
   ATP + Deamino-NAD+ + Ammonium → AMP + proton + Nicotinamide adenine dinucleotide + Diphosphate  (cytoplasm)
   Genes: 1185414.3.4389.peg

7. Nicotinate-nucleotide dimethylbenzimidazole phosphoribosyltransferase, EC 2.4.2.21
   5,6-Dimethylbenzimidazole + Nicotinate D-ribonucleotide → N1-(5-Phospho-alpha-D-ribosyl)-5,6-dimethylbenzimidazole + proton + Nicotinate  (cytoplasm)
   Genes: Y1S_RS0119965

8. NAPRTase, EC 2.4.2.11
   proton + Nicotinate + 5-Phospho-alpha-D-ribose 1-diphosphate → Nicotinate D-ribonucleotide + Diphosphate  (cytoplasm)
   Genes: Y1S_RS0108105

9. nucleotide phosphatase, EC 2.4.2.1
   proton + Nicotinate + alpha-D-Ribose 1-phosphate ⇌ Nicotinate D-ribonucleoside + hydrogenphosphate  (cytoplasm)
   Genes: Y1S_RS0112460

10. L-aspartate oxidase, EC 1.4.3.16
   L-aspartate + O2 → Hydrogen peroxide + proton + Iminoaspartate  (cytoplasm)
   Genes: 1185414.3.1997.peg

11. NAD Kinase, EC 2.7.1.23
   ATP + Nicotinamide adenine dinucleotide → ADP + proton + Nicotinamide adenine dinucleotide phosphate  (cytoplasm)
   Genes: Y1S_RS0116855

12. NAD kinase (dTTP), EC 2.7.1.23
   dTTP + Nicotinamide adenine dinucleotide → dTDP + proton + Nicotinamide adenine dinucleotide phosphate  (cytoplasm)
   Genes: Y1S_RS0116855

13. Purine-Nucleoside Phosphorylase, EC 2.4.2.-, 2.4.2.1
   hydrogenphosphate + N-Ribosylnicotinamide ⇌ proton + Nicotinamide + alpha-D-Ribose 1-phosphate  (cytoplasm)
   Genes: Y1S_RS0112460

14. nicotinamidase, EC 3.5.1.19
   Water + Nicotinamide → Nicotinate + Ammonium  (cytoplasm)
   Genes: Y1S_RS0110570 or Y1S_RS0120495 or Y1S_RS0108115

15. NAD(P) transhydrogenase (B-specific), EC 1.6.1.1
   Nicotinamide adenine dinucleotide + Nicotinamide adenine dinucleotide phosphate - reduced ⇌ Nicotinamide adenine dinucleotide - reduced + Nicotinamide adenine dinucleotide phosphate  (cytoplasm)
   Genes: Y1S_RS0118850 or Y1S_RS0112790 or Y1S_RS0112785 or Y1S_RS0112780

16. NAD(P) transhydrogenase, EC 1.6.1.1
   2 proton [extracellular] + Nicotinamide adenine dinucleotide - reduced [cytoplasm] + Nicotinamide adenine dinucleotide phosphate [cytoplasm] → 2 proton [cytoplasm] + Nicotinamide adenine dinucleotide [cytoplasm] + Nicotinamide adenine dinucleotide phosphate - reduced [cytoplasm]
   Genes: ((Y1S_RS0112785 or Y1S_RS0112790) and Y1S_RS0112780) or Y1S_RS0118850